Xylan Metabolism in an organism or community that the file does not name
Subsystem of SRR9220435.asm1 (Gibbons-Lab/2021_microbiome_course_data), a genome-scale metabolic model of an organism or community that the file does not name. It holds 4 reactions and 2 genes.
The model file names no subsystems; reactions are grouped by the subsystem or pathway that their identifiers have in BiGG, VMH, KEGG or MetaCyc, so a group may be only a fragment of its pathway.

1. Alpha-glucuronidase, de-branching xylan (GLCURS1)
   H2O + Xylan (4 backbone units, 1 glcur side chain) <=> D-Glucuronate + Xylotetraose  (cytosol)

2. Exo-xylosidase (XYLOS1)
   3 H2O + Xylotetraose <=> 4 D-Xylose  (cytosol)
   Genes: k141_106_232 or k141_106_236

3. Exo-xylosidase (XYLOS2)
   2 H2O + Xylotriose <=> 3 D-Xylose  (cytosol)
   Genes: k141_106_232 or k141_106_236

4. Exo-xylosidase (XYLOS3)
   H2O + Xylobiose <=> 2 D-Xylose  (cytosol)
   Genes: k141_106_232 or k141_106_236